# Biosynthesis of secondary metabolites - Glycine max (soybean) (part 3 of 6)
KEGG pathway gmx01110
Organism: Glycine max (soybean) (Eukaryotes > Plants > Eudicots > Pea family)
Projected from a reference pathway through KEGG orthologs, so not all of it need apply to this organism.

## Ethylene biosynthesis, methionine => ethylene (module M00368, complete in this genome)
(3) 1-Aminocyclopropane-1-carboxylate <=> Ethylene. 1-Aminocyclopropane-1-carboxylate + Ascorbate + Oxygen <=> Ethylene + Cyanide ion + Dehydroascorbate + CO2 + 2 H2O (R07214, EC 1.14.17.4). Catalysed by aminocyclopropanecarboxylate oxidase: 100784455, 100784459, 100785514, 100789627, 100790622, 100792063, 100793294, 100794816, 100796909, 100807427, 100808025, 100814810, 100815336, 100819184, 100820256.

## C10-C20 isoprenoid biosynthesis, bacteria (module M00364, complete in this genome)
(1) Dimethylallyl diphosphate + Isopentenyl diphosphate <=> Geranyl diphosphate. Dimethylallyl diphosphate + Isopentenyl diphosphate <=> Diphosphate + Geranyl diphosphate (R01658, EC 2.5.1.1). Catalysed by farnesyl diphosphate synthase: 100782137, 100802347; geranylgeranyl diphosphate synthase, type II: GPPS (100170743), 100778289, 100782362, 100785539, 100788186, 100798663, 100815512; geranyl diphosphate synthase: 100780374, 100792725.
(2) Geranyl diphosphate + Isopentenyl diphosphate <=> trans,trans-Farnesyl diphosphate. Geranyl diphosphate + Isopentenyl diphosphate <=> Diphosphate + trans,trans-Farnesyl diphosphate (R02003, EC 2.5.1.10). Catalysed by farnesyl diphosphate synthase: 100782137, 100802347; geranylgeranyl diphosphate synthase, type II: GPPS, 100778289, 100782362, 100785539, 100788186, 100798663, 100815512.
(3) trans,trans-Farnesyl diphosphate + Isopentenyl diphosphate <=> Geranylgeranyl diphosphate. trans,trans-Farnesyl diphosphate + Isopentenyl diphosphate <=> Diphosphate + Geranylgeranyl diphosphate (R02061, EC 2.5.1.29). Catalysed by geranylgeranyl diphosphate synthase, type II: GPPS, 100778289, 100782362, 100785539, 100788186, 100798663, 100815512.

## Tyrosine biosynthesis, chorismate => arogenate => tyrosine (module M00040, complete in this genome)
(1) Chorismate <=> Prephenate (R01715, EC 5.4.99.5). Catalysed by chorismate mutase: 100779968, 100780534, 100782140, 100791095, 100791341, 100793028, 100793500, 100797299, 100808361.
(2) Prephenate <=> L-Arogenate. Oxaloacetate + L-Arogenate <=> L-Aspartate + Prephenate (R01731, EC 2.6.1.78). Catalysed by bifunctional aspartate aminotransferase and glutamate/aspartate-prephenate aminotransferase: 100776446, 100780254, 100801361.
(3) L-Arogenate <=> L-Tyrosine. L-Arogenate + NADP+ <=> L-Tyrosine + CO2 + NADPH + H+ (R00733, EC 1.3.1.78). Catalysed by arogenate dehydrogenase (NADP+), plant: PDH1 (100787362), ADH1 (100801552), TYRA-A (100803931), ADH3 (100809027), PDH2 (100810896).

## Flavonoid biosynthesis, naringenin => pelargonidin (module M00138, complete in this genome)
(1) Naringenin <=> Dihydrokaempferol. Naringenin + 2-Oxoglutarate + Oxygen <=> Dihydrokaempferol + Succinate + CO2 (R02444, EC 1.14.11.9). Catalysed by naringenin 3-dioxygenase: 100780057, 100799462, 100815441, 100818312, F3H (732548).
(2) Dihydrokaempferol <=> cis-3,4-Leucopelargonidin. cis-3,4-Leucopelargonidin + NADP+ <=> Dihydrokaempferol + NADPH + H+ (R03123, EC 1.1.1.219). Catalysed by bifunctional dihydroflavonol 4-reductase/flavanone 4-reductase: 100778253, DFR1 (548087), DFR2 (732626).
(3) cis-3,4-Leucopelargonidin <=> Pelargonidin. cis-3,4-Leucopelargonidin + 2-Oxoglutarate + Oxygen <=> Pelargonidin + Succinate + CO2 + 2 H2O (R04276, EC 1.14.20.4). Catalysed by anthocyanidin synthase: ANS3 (100801148), ANS2 (547615).

## Cysteine biosynthesis, serine => cysteine (module M00021, complete in this genome)
(1) L-Serine <=> O-Acetyl-L-serine. L-Serine + Acetyl-CoA <=> O-Acetyl-L-serine + CoA (R00586, EC 2.3.1.30). Catalysed by serine O-acetyltransferase: 100775449, 100778586, 100779106, 100796461, 100806181, 100812677, 100815091, 100816378, 100820316, 547632, SAT1 (606507).
(2) O-Acetyl-L-serine + Hydrogen sulfide <=> L-Cysteine. O-Acetyl-L-serine + Hydrogen sulfide <=> L-Cysteine + Acetate (R00897, EC 2.5.1.47). Catalysed by cysteine synthase: OAS-TL1 (100101865), OAS-TL2 (100101866), OAS-TL6 (100101867), OAS-TL4 (100101900), OAS-TL7 (100101909), 100775420, 100794958, 100799081, 100804065, 100813180, 100815330, 100818242, 547631; L-3-cyanoalanine synthase/ cysteine synthase: OAS-TL3 (100101899), 100806420.

## Flavanone biosynthesis, p-coumaroyl-CoA => liquiritigenin (module M00940, complete in this genome)
(1) p-Coumaroyl-CoA <=> Isoliquiritigenin. p-Coumaroyl-CoA + 3 Malonyl-CoA + NADPH + H+ <=> Isoliquiritigenin + 4 CoA + 3 CO2 + NADP+ + H2O (R06568, EC 2.3.1.170). Catalysed by chalcone synthase: CHS8, CHS13, CHS4A, CHS7, CHS11, CHS10, CHS3C, CHS9, CHS3, CHS4B, CHS6, 102663074, CHS3B, CHS5, CHS2, 121175284, 121175285, CHS1; chalcone reductase: 100788544, CHR4 (100790074), CHR6 (100800931), CHR5 (100820161), CHR1 (547911).
(2) Isoliquiritigenin <=> Liquiritigenin (R06556, EC 5.5.1.6). Catalysed by chalcone isomerase: CHI1B2, CHI1A, CHI1B1, CHI2-A, CHI4A, CHI4B.

## Plastoquinone biosynthesis, homogentisate + solanesyl-PP => plastoquinol (module M00933, complete in this genome)
(1) Homogentisate + all-trans-Nonaprenyl diphosphate <=> 2-Methyl-6-solanyl-1,4-benzoquinol. Homogentisate + all-trans-Nonaprenyl diphosphate <=> 2-Methyl-6-solanyl-1,4-benzoquinol + Diphosphate + CO2 (R08782, EC 2.5.1.117). Catalysed by homogentisate solanesyltransferase: 106794098, VTE2-2 (732619).
(2) 2-Methyl-6-solanyl-1,4-benzoquinol <=> Plastoquinol-9. S-Adenosyl-L-methionine + 2-Methyl-6-solanyl-1,4-benzoquinol <=> S-Adenosyl-L-homocysteine + Plastoquinol-9 (R10709, EC 2.1.1.295). Catalysed by MPBQ/MSBQ methyltransferase: 100783986, 100788766, 100806615.

## Siroheme biosynthesis, glutamyl-tRNA => siroheme (module M00846, partly present)
(1) L-Glutamyl-tRNA(Glu) <=> (S)-4-Amino-5-oxopentanoate. Reaction R04109 (100776057, 100777511, 100782247, 100810957, 100815985, 100819951), as in step 2 of module M00121.
(2) (S)-4-Amino-5-oxopentanoate <=> 5-Aminolevulinate. Reaction R02272 (100790574, GSA1), as in step 3 of module M00121.
(3) 5-Aminolevulinate <=> Porphobilinogen. Reaction R00036 (HEMB), as in step 4 of module M00121.
(4) Porphobilinogen <=> Hydroxymethylbilane. Reaction R00084 (100779132, 100810357, 100812733, 100818391), as in step 5 of module M00121.
(5) Hydroxymethylbilane <=> Uroporphyrinogen III. Reaction R03165 (100808086), as in step 6 of module M00121.
(6) Uroporphyrinogen III <=> Precorrin 2. 2 S-Adenosyl-L-methionine + Uroporphyrinogen III <=> 2 S-Adenosyl-L-homocysteine + Precorrin 2 (R03194, EC 2.1.1.107). Catalysed by uroporphyrin-III C-methyltransferase: 100781598, 100810127.
(7) Precorrin 2 <=> Sirohydrochlorin. Reaction R03947. No gene is listed for this step.
(8) Sirohydrochlorin <=> Siroheme. Siroheme + 2 H+ <=> Fe2+ + Sirohydrochlorin (R02864, EC 4.99.1.4). Catalysed by sirohydrochlorin ferrochelatase: 100500125.

## Ornithine-ammonia cycle (module M00978, partly present)
(1) Ammonia <=> L-Glutamine. ATP + L-Glutamate + Ammonia <=> ADP + Orthophosphate + L-Glutamine (R00253, EC 6.3.1.2). Catalysed by glutamine synthetase: 100780873, 100794457, 100817922, GS1alpha (547620), GS1GAMMA2 (547621), GS1-GAMMA (547798), GS (547953), GS-2 (548036), GS (548082).
(2) L-Glutamine <=> Carbamoyl phosphate. 2 ATP + L-Glutamine + HCO3- + H2O <=> 2 ADP + Orthophosphate + L-Glutamate + Carbamoyl phosphate (R00575, EC 6.3.5.5). Catalysed by carbamoyl-phosphate synthase large subunit: 100797877, 100819867; carbamoyl-phosphate synthase small subunit: 100776931, 100788470, 100806168.
(3) Carbamoyl phosphate <=> L-Citrulline. Carbamoyl phosphate + L-Ornithine <=> Orthophosphate + L-Citrulline (R01398, EC 2.1.3.3). Catalysed by ornithine carbamoyltransferase: 100775828, 100796780.
(4) L-Citrulline <=> N-(L-Arginino)succinate. ATP + L-Citrulline + L-Aspartate <=> AMP + Diphosphate + N-(L-Arginino)succinate (R01954, EC 6.3.4.5). Catalysed by argininosuccinate synthase: 100499845, 100795886, 100797468, 100816038.
(5) N-(L-Arginino)succinate <=> L-Arginine. N-(L-Arginino)succinate <=> Fumarate + L-Arginine (R01086, EC 4.3.2.1). Catalysed by argininosuccinate lyase: 100780483, 100796544.
(6) L-Arginine <=> CO2 + Ammonia. Reaction R13308. No gene is listed for this step.

## Pantothenate biosynthesis, valine/L-aspartate => pantothenate (module M00119, partly present)
(1) L-Valine <=> 3-Methyl-2-oxobutanoic acid. Reaction R01214 (100775369, 100778177, 100778723, 100782644, 100783594, 100798328, 100818776, 100820279), as in step 5 of module M00019.
(2) 3-Methyl-2-oxobutanoic acid <=> 2-Dehydropantoate. 5,10-Methylenetetrahydrofolate + 3-Methyl-2-oxobutanoic acid + H2O <=> Tetrahydrofolate + 2-Dehydropantoate (R01226, EC 2.1.2.11). Catalysed by 3-methyl-2-oxobutanoate hydroxymethyltransferase: 100808841, 100820119.
(3) 2-Dehydropantoate <=> (R)-Pantoate. Reaction R02472. No gene is listed for this step.
(4) New starting compound: L-Aspartate <=> beta-Alanine. L-Aspartate <=> beta-Alanine + CO2 (R00489, EC 4.1.1.15). Catalysed by glutamate decarboxylase: 100781791, 100782330, 100783047, 100787167, 100791696, 100796475, GAD (100796533), 100812201, GAD (547724).
(5) (R)-Pantoate + beta-Alanine <=> Pantothenate. ATP + (R)-Pantoate + beta-Alanine <=> AMP + Diphosphate + Pantothenate (R02473, EC 6.3.2.1). Catalysed by pantoate--beta-alanine ligase: 100500425.

## Trehalose biosynthesis, D-glucose-1P => trehalose (module M00565, partly present)
(1) D-Glucose 1-phosphate <=> ADP-glucose. ATP + D-Glucose 1-phosphate <=> Diphosphate + ADP-glucose (R00948, EC 2.7.7.27). Catalysed by glucose-1-phosphate adenylyltransferase: 100786313, 100789920, 100790187, 100790220, 100792088, 100793757, 100796717, 100798736, 100799431, 100805739, 100808791, 100810451, 100814910, 100818512.
(2) ADP-glucose <=> Amylose. ADP-glucose + Amylose <=> ADP + Amylose (R02421, EC 2.4.1.21, 2.4.1.242). Catalysed by starch synthase: 100301883, 100301884, 100776823, 100788308, 100790973, 100797872, 100801729, 100804775, 100807354, 100814548; granule-bound starch synthase: 100037476, GBSSIa (100170703), 100787590, 100817424.
(3) Amylose <=> Starch (R02110, EC 2.4.1.18). Catalysed by 1,4-alpha-glucan branching enzyme: 100780600, 100785968, 100792499, 100816963.
(4) Starch <=> Maltodextrin. Starch + n H2O <=> (n+1) Maltodextrin (R11261, EC 3.2.1.68). Catalysed by isoamylase: 100777953, 100792587, 100797949, 100801719, 100806342, 100807545.
(5) Maltodextrin <=> 1-alpha-D-[(1->4)-alpha-D-Glucosyl](n-1)-alpha-D-glucopyranoside. Reaction R01824. No gene is listed for this step.
(6) 1-alpha-D-[(1->4)-alpha-D-Glucosyl](n-1)-alpha-D-glucopyranoside <=> alpha,alpha-Trehalose. Reaction R11256. No gene is listed for this step.

## Mugineic acid biosynthesis, methionine => 3-epihydroxymugineic acid (module M00953, partly present)
(1) L-Methionine <=> S-Adenosyl-L-methionine. Reaction R00177 (100777009, 100777770, 100778809, 100787994, 100794248, 100799139, 100805448, 100812341, 100816602, 100820392), as in step 1 of module M00368.
(2) S-Adenosyl-L-methionine <=> Nicotianamine. 3 S-Adenosyl-L-methionine <=> 3 5'-Methylthioadenosine + Nicotianamine (R00075, EC 2.5.1.43). Catalysed by nicotianamine synthase: 100775553, 100794250, 100803630, 100814069, 100819726.
(3) Nicotianamine <=> 3''-Deamino-3''-oxonicotianamine. Reaction R07277. No gene is listed for this step.
(4) 3''-Deamino-3''-oxonicotianamine <=> 2'-Deoxymugineic acid. 2'-Deoxymugineic acid + NAD+ <=> 3''-Deamino-3''-oxonicotianamine + NADH + H+ (R07141, EC 1.1.1.285). Catalysed by 3''-deamino-3''-oxonicotianamine reductase: CHR2 (100786750), CHR3 (100787305), 100799650. Alternatively: 2'-Deoxymugineic acid + NADP+ <=> 3''-Deamino-3''-oxonicotianamine + NADPH + H+ (R07142, EC 1.1.1.285). Catalysed by 3''-deamino-3''-oxonicotianamine reductase: CHR2, CHR3, 100799650.
(5) 2'-Deoxymugineic acid <=> Mugineic acid. Reaction R07185. No gene is listed for this step.
(6) Mugineic acid <=> 3-Epihydroxymugineic acid. Reaction R07186. No gene is listed for this step.
(7) From the product of step 4: 2'-Deoxymugineic acid <=> 3-Epihydroxy-2'-deoxymugineic acid. Reaction R07187. No gene is listed for this step.
(8) 3-Epihydroxy-2'-deoxymugineic acid <=> 3-Epihydroxymugineic acid. Reaction R12826. No gene is listed for this step.

## Phenylalanine biosynthesis, chorismate => phenylpyruvate => phenylalanine (module M00024, partly present)
(1) Chorismate <=> Prephenate. Reaction R01715 (100779968, 100780534, 100782140, 100791095, 100791341, 100793028, 100793500, 100797299, 100808361), as in step 1 of module M00040.
(2) Prephenate <=> Phenylpyruvate. Prephenate <=> Phenylpyruvate + H2O + CO2 (R01373, EC 4.2.1.51, 4.2.1.91). Catalysed by arogenate/prephenate dehydratase: 100781285, 100784846, 100785311, 100787387, 100787759, 100792353, 100797636, 100798449, 100800074, 100809331.
(3) Phenylpyruvate <=> L-Phenylalanine. L-Phenylalanine + 2-Oxoglutarate <=> Phenylpyruvate + L-Glutamate (R00694, EC 2.6.1.1, 2.6.1.5, 2.6.1.9). Catalysed by aspartate aminotransferase, chloroplastic: 100811514, 547792; tyrosine aminotransferase: 100784392, 100785132, 100800830, 732650; histidinol-phosphate aminotransferase: 100784293; aspartate aminotransferase, cytoplasmic: 100804162, AAT (547509); aspartate aminotransferase, mitochondrial: 100814593, 547813; bifunctional aspartate aminotransferase and glutamate/aspartate-prephenate aminotransferase: 100776446, 100780254, 100801361.

## Melatonin biosynthesis, plants, tryptophan => serotonin => melatonin (module M00936, partly present)
(1) L-Tryptophan <=> Tryptamine. L-Tryptophan <=> Tryptamine + CO2 (R00685, EC 4.1.1.105, 4.1.1.28). Catalysed by aromatic-L-amino-acid/L-tryptophan decarboxylase: 100787822, 100791074, 100795274, 100802993.
(2) Tryptamine <=> Serotonin. Reaction R12659. No gene is listed for this step.
(3) Serotonin <=> N-Acetylserotonin. Acetyl-CoA + Serotonin <=> CoA + N-Acetylserotonin (R02911, EC 2.3.1.87). Catalysed by aralkylamine N-acetyltransferase: 100778613, TAP1 (100799333).
(4) N-Acetylserotonin <=> Melatonin. S-Adenosyl-L-methionine + N-Acetylserotonin <=> S-Adenosyl-L-homocysteine + Melatonin (R03130, EC 2.1.1.4). Catalysed by caffeic acid 3-O-methyltransferase / acetylserotonin O-methyltransferase / flavone 3'-O-methyltransferase: 100777636, 100780100, 100788873, 100803633, IMT1, 100806525; acetylserotonin O-methyltransferase, plant: 100782951, 100800801, 100812768.

## Further reactions
- trans,trans-Farnesyl diphosphate <=> Presqualene diphosphate. 2 trans,trans-Farnesyl diphosphate <=> Diphosphate + Presqualene diphosphate (R00702, EC 2.5.1.21). Catalysed by farnesyl-diphosphate farnesyltransferase: 100775983, 547940.
- Presqualene diphosphate <=> Squalene. Presqualene diphosphate + NADPH + H+ <=> Diphosphate + Squalene + NADP+ (R02872, EC 2.5.1.21). Catalysed by farnesyl-diphosphate farnesyltransferase: 100775983, 547940.
- Squalene <=> (S)-2,3-Epoxysqualene. Squalene + Oxygen + [Reduced NADPH---hemoprotein reductase] <=> (S)-2,3-Epoxysqualene + [Oxidized NADPH---hemoprotein reductase] + H2O (R02874, EC 1.14.14.17). Catalysed by squalene monooxygenase: 100795027, 100795522, 100796946, 100800329, 100804406, 100808856, 100810547, 100820031.
- Lanosterol <=> 4,4-Dimethyl-5alpha-cholesta-8,14,24-trien-3beta-ol. Lanosterol + 3 [Reduced NADPH---hemoprotein reductase] + 3 Oxygen <=> 4,4-Dimethyl-5alpha-cholesta-8,14,24-trien-3beta-ol + Formate + 3 [Oxidized NADPH---hemoprotein reductase] + 4 H2O (R05640, EC 1.14.14.154). Catalysed by sterol 14alpha-demethylase: 100799526, 100810799.
- 4,4-Dimethyl-5alpha-cholesta-8,14,24-trien-3beta-ol <=> 14-Demethyllanosterol. 14-Demethyllanosterol + NADP+ <=> 4,4-Dimethyl-5alpha-cholesta-8,14,24-trien-3beta-ol + NADPH + H+ (R05639, EC 1.3.1.70). Catalysed by Delta14-sterol reductase: 100805994.
- Zymosterol <=> Fecosterol. S-Adenosyl-L-methionine + Zymosterol <=> S-Adenosyl-L-homocysteine + Fecosterol (R04427, EC 2.1.1.41). Catalysed by sterol 24-C-methyltransferase: 100796978, 100817534, 100818061, 548073.
- Isopentenyl phosphate <=> Isopentenyl diphosphate. ATP + Isopentenyl phosphate <=> ADP + Isopentenyl diphosphate (R10093, EC 2.7.4.26). Catalysed by isopentenyl phosphate kinase: 100792453.
- (S)-2,3-Epoxysqualene <=> beta-Amyrin (R06469, EC 5.4.99.39). Catalysed by beta-amyrin synthase: 100778398, 100781065, 100809670, 100810544, AMS1 (547702).
- beta-Amyrin <=> Oleanolic acid. beta-Amyrin + 3 Oxygen + 3 [Reduced NADPH---hemoprotein reductase] <=> Oleanolic acid + 3 [Oxidized NADPH---hemoprotein reductase] + 4 H2O (R10924, EC 1.14.14.126). Catalysed by beta-amyrin 28-monooxygenase: 100801007, 100813159, 100815640.
- (+)-Pinoresinol <=> Lariciresinol. Lariciresinol + NADP+ <=> (+)-Pinoresinol + NADPH + H+ (R10225, EC 1.23.1.1). Catalysed by pinoresinol/lariciresinol reductase: 100775382, 100780465, 100786578.
- Lariciresinol <=> Secoisolariciresinol. Secoisolariciresinol + NADP+ <=> Lariciresinol + NADPH + H+ (R10226, EC 1.23.1.2). Catalysed by pinoresinol/lariciresinol reductase: 100775382, 100780465, 100786578.
- 4-Hydroxybenzoate + all-trans-Polyprenyl diphosphate <=> 4-Hydroxy-3-polyprenylbenzoate. all-trans-Polyprenyl diphosphate + 4-Hydroxybenzoate <=> 4-Hydroxy-3-polyprenylbenzoate + Diphosphate (R05000, EC 2.5.1.39). Catalysed by 4-hydroxybenzoate polyprenyltransferase: 100797753.
- 2-Methoxy-6-all-trans-polyprenyl-1,4-benzoquinol <=> 5-Methoxy-2-methyl-3-(all-trans-polyprenyl)benzene-1,4-diol. S-Adenosyl-L-methionine + 2-Methoxy-6-all-trans-polyprenyl-1,4-benzoquinol <=> S-Adenosyl-L-homocysteine + 5-Methoxy-2-methyl-3-(all-trans-polyprenyl)benzene-1,4-diol (R09737, EC 2.1.1.201). Catalysed by 2-methoxy-6-polyprenyl-1,4-benzoquinol methylase: 100794692, 100802637.
- 3,4-Dihydroxy-L-phenylalanine <=> 4,5-seco-Dopa. 3,4-Dihydroxy-L-phenylalanine + Oxygen <=> 4,5-seco-Dopa (R08836, EC 1.13.11.-). Catalysed by 4,5-DOPA dioxygenase extradiol: 100798236.
- Indoleglycerol phosphate <=> Indole. Indoleglycerol phosphate <=> Indole + D-Glyceraldehyde 3-phosphate (R02340, EC 4.2.1.20). Catalysed by tryptophan synthase alpha chain: 100808400, TSA; tryptophan synthase beta chain: TSB, 100792812, 100801288; tryptophan synthase beta chain: 100802258.
- Canthaxanthin <=> Phoenicoxanthin. Canthaxanthin + 2 Reduced ferredoxin + H+ + Oxygen <=> Phoenicoxanthin + 2 Oxidized ferredoxin + H2O (R07568, EC 1.14.15.24). Catalysed by beta-carotene 3-hydroxylase: BCH2, BCH4, BCH5, BCH3.
- Phoenicoxanthin <=> Astaxanthin. Phoenicoxanthin + 2 Reduced ferredoxin + H+ + Oxygen <=> Astaxanthin + 2 Oxidized ferredoxin + H2O (R07572, EC 1.14.15.24). Catalysed by beta-carotene 3-hydroxylase: BCH2, BCH4, BCH5, BCH3.
- L-Arogenate <=> L-Phenylalanine. L-Arogenate <=> L-Phenylalanine + H2O + CO2 (R00691, EC 4.2.1.51, 4.2.1.91). Catalysed by arogenate/prephenate dehydratase: 100781285, 100784846, 100785311, 100787387, 100787759, 100792353, 100797636, 100798449, 100800074, 100809331.
- L-Glutamate + L-Cysteine => gamma-L-Glutamyl-L-cysteine. ATP + L-Glutamate + L-Cysteine <=> ADP + Orthophosphate + gamma-L-Glutamyl-L-cysteine (R00894, EC 6.3.2.2). Catalysed by glutamate---cysteine ligase: 100775188, 100811211, 547545.
- (S)-2,3-Epoxysqualene <=> Lupeol (R06466, EC 5.4.99.41). Catalysed by lupeol synthase: 100794151, 100810400.
- beta-Sitosterol <=> Stigmasterol. beta-Sitosterol + NADPH + H+ + Oxygen <=> Stigmasterol + NADP+ + 2 H2O (R07489, EC 1.14.19.41). Catalysed by sterol 22-desaturase: 100787616, 100808148.
- 24-Methylenecholesterol <=> 24-epi-Campesterol. 24-Methylenecholesterol + NADPH + H+ <=> 24-epi-Campesterol + NADP+ (R11096, EC 1.3.1.-). Catalysed by Delta24-sterol reductase: 100791799, 100814521.
- 24-epi-Campesterol <=> Brassicasterol. 24-epi-Campesterol + NADPH + H+ + Oxygen <=> Brassicasterol + NADP+ + 2 H2O (R11097, EC 1.14.19.41). Catalysed by sterol 22-desaturase: 100787616, 100808148.
- Campest-4-en-3-one <=> 5alpha-Campestan-3-one. Campest-4-en-3-one + NADPH + H+ <=> 5alpha-Campestan-3-one + NADP+ (R07429, EC 1.3.1.22). Catalysed by steroid 5-alpha-reductase: 100797871, 102660829.
- Campestanol <=> 6-Deoxocathasterone. Campestanol + Oxygen + [Reduced NADPH---hemoprotein reductase] <=> 6-Deoxocathasterone + [Oxidized NADPH---hemoprotein reductase] + H2O (R07454, EC 1.14.14.178). Catalysed by steroid 22S-hydroxylase: 100789515, 100800210, 100802498; steroid 22S-hydroxylase: 100791737.
- 6-Deoxocathasterone <=> 6-Deoxoteasterone. 6-Deoxocathasterone + Oxygen <=> 6-Deoxoteasterone + H2O (R07448, EC 1.14.-.-). Catalysed by 3-epi-6-deoxocathasterone 23-monooxygenase: 100799030, 100812489; 3-epi-6-deoxocathasterone 23-monooxygenase: 100782687, 100797868.
- 6-Deoxoteasterone <=> 3-Dehydro-6-deoxoteasterone. 6-Deoxoteasterone + [Reduced NADPH---hemoprotein reductase] + Oxygen <=> 3-Dehydro-6-deoxoteasterone + [Oxidized NADPH---hemoprotein reductase] + 2 H2O (R12965, EC 1.14.19.79). Catalysed by 3beta,22alpha-dihydroxysteroid 3-dehydrogenase: 100775886, 100781291, 100789842, CYP90A15.
- 6-Oxocampestanol <=> Cathasterone. 6-Oxocampestanol + Oxygen + NADPH <=> Cathasterone + NADP+ + H2O (R07430, EC 1.14.13.-). Catalysed by steroid 22S-hydroxylase: 100789515, 100800210, 100802498.
- Cathasterone <=> Teasterone. Cathasterone + Oxygen + Reduced acceptor <=> Teasterone + H2O + Acceptor (R07431, EC 1.14.-.-). Catalysed by 3-epi-6-deoxocathasterone 23-monooxygenase: 100799030, 100812489; 3-epi-6-deoxocathasterone 23-monooxygenase: 100782687, 100797868.
- Typhasterol <=> Castasterone. Typhasterol + NADPH + H+ + Oxygen <=> Castasterone + NADP+ + H2O (R07470, EC 1.14.-.-). Catalysed by typhasterol/6-deoxotyphasterol 2alpha-hydroxylase: 100791502.
- trans,trans-Farnesyl diphosphate <=> ditrans,polycis-Polyprenyl diphosphate. trans,trans-Farnesyl diphosphate + n Isopentenyl diphosphate <=> ditrans,polycis-Polyprenyl diphosphate + n Diphosphate (R05556, EC 2.5.1.87). Catalysed by ditrans,polycis-polyprenyl diphosphate synthase: 100775552, 100789922, 100794720, 100796301, 100800068, 100801810, 100815256, 100818888.
- trans,trans-Farnesyl diphosphate <=> alpha-Farnesene. trans,trans-Farnesyl diphosphate <=> alpha-Farnesene + Diphosphate (R08696, EC 4.2.3.46). Catalysed by alpha-farnesene synthase: TPS27 (100805428), TPS21 (100812119).
- trans,trans-Farnesyl diphosphate <=> S-Farnesyl protein. trans,trans-Farnesyl diphosphate + Protein-cysteine <=> S-Farnesyl protein + Diphosphate (R09844, EC 2.5.1.58). Catalysed by protein farnesyltransferase subunit beta: ERA1B (100306703), ERA1A (100814543); protein farnesyltransferase/geranylgeranyltransferase type-1 subunit alpha: 100790130, 100811502.
- S-Farnesyl protein <=> Protein C-terminal S-farnesyl-L-cysteine. S-Farnesyl protein + H2O <=> Protein C-terminal S-farnesyl-L-cysteine + Peptide (R09845, EC 3.4.24.84). Catalysed by STE24 endopeptidase: 100799658, 100818360; intramembrane prenyl-peptidase: 100783290, 100790273.
- Protein C-terminal S-farnesyl-L-cysteine <=> Protein C-terminal S-farnesyl-L-cysteine methyl ester. S-Adenosyl-L-methionine + Protein C-terminal S-farnesyl-L-cysteine <=> S-Adenosyl-L-homocysteine + Protein C-terminal S-farnesyl-L-cysteine methyl ester (R04496, EC 2.1.1.100). Catalysed by protein-S-isoprenylcysteine O-methyltransferase: 100784645.
- Farnesylcysteine <=> 2-trans,6-trans-Farnesal. Farnesylcysteine + Oxygen + H2O <=> 2-trans,6-trans-Farnesal + L-Cysteine + Hydrogen peroxide (R09562, EC 1.8.3.5, 1.8.3.6). Catalysed by prenylcysteine oxidase / farnesylcysteine lyase: 100819877.
- Protein C-terminal S-farnesyl-L-cysteine <=> Protein C-terminal S-farnesyl-L-cysteine methyl ester. Protein C-terminal S-farnesyl-L-cysteine + Methanol <=> Protein C-terminal S-farnesyl-L-cysteine methyl ester + H2O (R09846, EC 3.1.1.-). Catalysed by prenylcysteine alpha-carboxyl methylesterase: 100788814, 100790850, 106797289.
- Lanosterol <=> 4,4-Dimethyl-5alpha-cholesta-8,14,24-trien-3beta-ol. Lanosterol + 6 Reduced ferredoxin + 6 H+ + 3 Oxygen <=> 4,4-Dimethyl-5alpha-cholesta-8,14,24-trien-3beta-ol + Formate + 6 Oxidized ferredoxin + 4 H2O (R12323, EC 1.14.15.36). Catalysed by sterol 14alpha-demethylase: 100799526, 100810799.
- Zymosterol <=> 5alpha-Cholest-8-en-3beta-ol. Zymosterol + NADPH + H+ <=> 5alpha-Cholest-8-en-3beta-ol + NADP+ (R07498, EC 1.3.1.72). Catalysed by Delta24-sterol reductase: 100791799, 100814521.
- Acyl-carrier protein + Malonyl-CoA <=> Malonyl-[acyl-carrier protein]. Malonyl-CoA + Acyl-carrier protein <=> CoA + Malonyl-[acyl-carrier protein] (R01626, EC 2.3.1.39). Catalysed by [acyl-carrier-protein] S-malonyltransferase: 100782227, 100806812, MT2 (732644).
- Acetyl-CoA + Oxaloacetate <=> Citrate. ATP + Citrate + CoA <=> ADP + Orthophosphate + Acetyl-CoA + Oxaloacetate (R00352, EC 2.3.3.8). Catalysed by ATP citrate (pro-S)-lyase: 100780205, 100787121, 100787551, 100795745, 100796266, 100800904, 100801407, 100812287, 100817228, 100818180.
- Acetyl-CoA <=> Malonyl-CoA. ATP + Acetyl-CoA + HCO3- <=> ADP + Orthophosphate + Malonyl-CoA (R00742, EC 6.4.1.2). Catalysed by acetyl-CoA carboxylase, biotin carboxylase subunit: ACCC-2 (547498), ACCC-3 (547995); acetyl-CoA carboxylase carboxyl transferase subunit alpha: ACCA-3 (100037449), ACCA-2 (100037462), ACCA-1 (547859); acetyl-CoA carboxylase carboxyl transferase subunit beta: accD (3989306); acetyl-CoA carboxylase biotin carboxyl carrier protein: 100777962, 100778244, 100807065, ACCB-2 (547599), ACCB-1 (548072); acetyl-CoA carboxylase / biotin carboxylase 1: 100778658.
- Acetaldehyde <=> Acetate. Acetaldehyde + NAD+ + H2O <=> Acetate + NADH + H+ (R00710, EC 1.2.1.3). Catalysed by aldehyde dehydrogenase (NAD+): ALDH2B8 (100777399), ALDH3H4 (100778722), ALDH2B2 (100782019), ALDH3H2 (100783726), ALDH3J1 (100784210), ALDH2B1 (100786773), ALDH3J3 (100798020), ALDH2B6 (100798892), ALDH3I1 (100800699), ALDH22A1 (100802990), ALDH3H1 (100803104), ALDH3F2 (100808513), ALDH3F1 (100809812), ALDH2B4 (100811501), ALDH2B5 (100811891), ALDH3H3 (100816594), ALDH3J2 (100817701), ALDH3J4 (100819197); aldehyde dehydrogenase family 7 member A1: ALDH7B2 (100811186), ALDH7B1 (547717).
- Acetate <=> Acetyl-CoA. ATP + Acetate + CoA <=> AMP + Diphosphate + Acetyl-CoA (R00235, EC 6.2.1.1). Catalysed by acetyl-CoA synthetase: 100789257, 100808939; acetate/butyrate---CoA ligase: 100777882, 100808187, 100811706.
- Propanoyl-CoA + Acetyl-CoA <=> 2-Methylacetoacetyl-CoA. Propanoyl-CoA + Acetyl-CoA <=> CoA + 2-Methylacetoacetyl-CoA (R00927, EC 2.3.1.16). Catalysed by acetyl-CoA acyltransferase 1: 100170734, 100789930, 100807194, 547735.
- cis-beta-D-Glucosyl-2-hydroxycinnamate <=> cis-2-Hydroxycinnamate. cis-beta-D-Glucosyl-2-hydroxycinnamate + H2O <=> cis-2-Hydroxycinnamate + D-Glucose (R04998, EC 3.2.1.21). Catalysed by beta-glucosidase: 100776174, 100776708, 100777247, 100777773, 100781958, 100783543, 100784723, 100785608, 100789360, 100791121, 100792870, 100799731, 100800603, 100801874, 100802250, 100802780, 100803190, 100806123, 100807128, 100809238, 100811561, 100811884, 100812431, 100813623, 100820528, ICHG (778162); beta-glucosidase: 100775219, 100777415, 100779642, 100780572, 100797197, 100799660, 100800077, 100806362, 100815268, 100816705, 100819117, 100819414, 547729; beta-glucosidase: 100790658, 100807186, 100807715, 100810985, 100811526, 100812929, 100813194, 100814004, 100814740.
- trans-Cinnamate <=> Cinnamoyl-CoA. ATP + trans-Cinnamate + CoA <=> AMP + Diphosphate + Cinnamoyl-CoA (R02255, EC 6.2.1.12). Catalysed by 4-coumarate--CoA ligase: 100777435, 100779668, 100780741, 100784234, 100790396, 4CL, 100801143, 100804044, 100804808, 100808944, 100810418, 100811418, 100814237, 100819192, 102670415, 4CL3, 4CL4, 4CL2, 4CL1.
- Cinnamoyl-CoA <=> p-Coumaroyl-CoA. Cinnamoyl-CoA + [Reduced NADPH---hemoprotein reductase] + Oxygen <=> p-Coumaroyl-CoA + [Oxidized NADPH---hemoprotein reductase] + H2O (R08815, EC 1.14.14.91). Catalysed by trans-cinnamate 4-monooxygenase: C4H, C4H1, 100818985.
- p-Coumaroyl-CoA <=> p-Coumaroyl quinic acid. p-Coumaroyl-CoA + Quinate <=> CoA + p-Coumaroyl quinic acid (R07432, EC 2.3.1.133). Catalysed by shikimate O-hydroxycinnamoyltransferase: 100305576, 100499712, 100775549, 100777007, 100777157, 100777532, 100777680, 100778266, 100778626, 100779280, 100779652, 100779814, 100780971, 100787038, 100788434, 100789491, 100792323, 100801695, 100801923, 100802808, 100802888, 100803418, 100804886, 100805510, 100805962, 100806561, 100814459, 100819383, 100820075, 102663900, 102668997, 102670206.
- p-Coumaroyl quinic acid <=> Chlorogenate. p-Coumaroyl quinic acid + [Reduced NADPH---hemoprotein reductase] + Oxygen <=> Chlorogenate + [Oxidized NADPH---hemoprotein reductase] + H2O (R04342, EC 1.14.14.96). Catalysed by 5-O-(4-coumaroyl)-D-quinate 3'-monooxygenase: 100811080, CYP98A2.
- Caffeoyl-CoA <=> Chlorogenate. Caffeoyl-CoA + Quinate <=> CoA + Chlorogenate (R01945, EC 2.3.1.133). Catalysed by shikimate O-hydroxycinnamoyltransferase: 100305576, 100499712, 100775549, 100777007, 100777157, 100777532, 100777680, 100778266, 100778626, 100779280, 100779652, 100779814, 100780971, 100787038, 100788434, 100789491, 100792323, 100801695, 100801923, 100802808, 100802888, 100803418, 100804886, 100805510, 100805962, 100806561, 100814459, 100819383, 100820075, 102663900, 102668997, 102670206.
- Caffeoyl-CoA <=> Eriodictyol chalcone. Caffeoyl-CoA + 3 Malonyl-CoA <=> Eriodictyol chalcone + 4 CoA + 3 CO2 (R07988, EC 2.3.1.74). Catalysed by chalcone synthase: CHS8, CHS13, CHS4A, CHS7, CHS11, CHS10, CHS3C, CHS9, CHS3, CHS4B, CHS6, 102663074, CHS3B, CHS5, CHS2, 121175284, 121175285, CHS1.
- Very-long-chain acyl-CoA + Malonyl-CoA <=> Very-long-chain 3-oxoacyl-CoA. Very-long-chain acyl-CoA + Malonyl-CoA <=> Very-long-chain 3-oxoacyl-CoA + CO2 + CoA (R10825, EC 2.3.1.199). Catalysed by 3-ketoacyl-CoA synthase: 100776052, 100776947, 100777403, 100778487, 100782027, 100783247, 100783404, 100784948, 100785983, 100790099, 100790385, 100790992, 100791995, 100794273, 100797395, DDKCS (100797855), 100801055, 100801121, 100803579, 100809149, 100810048, 100811728, 100813265, 100813868, 100815887, 100816382, 100816997, 100817884, 100818350, 100818799, 102669768.
- Malonyl-CoA <=> Dodecanoyl-[acyl-carrier protein]. Malonyl-CoA + Acetyl-CoA <=> Dodecanoyl-[acyl-carrier protein] (R11671). Catalysed by 3-oxoacyl-[acyl-carrier protein] reductase: 100806814, 100809416, 100809809, 100811718; enoyl-[acyl-carrier protein] reductase I: 100777266, 100779679, 100785606, 100810475; [acyl-carrier-protein] S-malonyltransferase: 100782227, 100806812, MT2.
- 4-Hydroxybenzoate + all-trans-Nonaprenyl diphosphate <=> 3-Nonaprenyl-4-hydroxybenzoate. all-trans-Nonaprenyl diphosphate + 4-Hydroxybenzoate <=> Diphosphate + 3-Nonaprenyl-4-hydroxybenzoate (R07273, EC 2.5.1.39). Catalysed by 4-hydroxybenzoate polyprenyltransferase: 100797753.
- (9Z,12Z,15Z)-Octadecatrienoic acid <=> 9(S)-HPOT. (9Z,12Z,15Z)-Octadecatrienoic acid + Oxygen <=> 9(S)-HPOT (R07864, EC 1.13.11.12). Catalysed by lipoxygenase: 100782277, 100785480, 100786646, 100787202, 100791000, 100793614, 100793997, 100794837, 100795276, 100797626, 100797946, 100800065, 100809699, 100810270, 100811820, 100814410, 106794093.
- 9(S)-HPOT <=> 9,10-EOT. 9(S)-HPOT <=> 9,10-EOT + H2O (R07865, EC 4.2.1.92). Catalysed by hydroperoxide dehydratase: AOS1, AOS2, CYP74A1, 100807192, 100810890.
- 9(S)-HPOT <=> 3,6-Nonadienal + 9-Oxononanoic acid. 9(S)-HPOT <=> 9-Oxononanoic acid + 3,6-Nonadienal (R07868). Catalysed by hydroperoxide lyase: 100784395.
- (9Z,12Z,15Z)-Octadecatrienoic acid <=> 2(R)-HPOT. (9Z,12Z,15Z)-Octadecatrienoic acid + Oxygen <=> 2(R)-HPOT (R12775, EC 1.13.11.92). Catalysed by fatty acid alpha-dioxygenase: 100794600, 100797235, 100817200.
- 13(S)-HPOT <=> 3-Hexenal + 12-Oxo-9(Z)-dodecenoic acid. 13(S)-HPOT <=> 12-Oxo-9(Z)-dodecenoic acid + 3-Hexenal (R07870). Catalysed by hydroperoxide lyase: 100784395.
- 3-Hexenal <=> 3-Hexenol. 3-Hexenal + NADH + H+ <=> 3-Hexenol + NAD+ (R10783, EC 1.1.1.1). Catalysed by alcohol dehydrogenase class-P: 100785720, 100787307, 100792487, 100815166, 100819896, 100819938, 100775490, 100783318, ADH2 (100783858), 100800668, 100801918, 547658.
- Mandelonitrile <=> Hydrogen cyanide. Mandelonitrile <=> Hydrogen cyanide + Benzaldehyde (R01767, EC 4.1.2.10). Catalysed by (R)-mandelonitrile lyase: 100820069.
- L-Cysteine + Hydrogen cyanide <=> 3-Cyano-L-alanine. L-Cysteine + Hydrogen cyanide <=> Hydrogen sulfide + 3-Cyano-L-alanine (R03524, EC 4.4.1.9). Catalysed by L-3-cyanoalanine synthase/ cysteine synthase: OAS-TL3, 100806420.
- 3-Cyano-L-alanine <=> L-Aspartate. 3-Cyano-L-alanine + 2 H2O <=> L-Aspartate + Ammonia (R00486, EC 3.5.5.4). Catalysed by beta-cyano-L-alanine hydratase/nitrilase: 100778110, 100810230.
- L-Aspartate <=> Oxaloacetate. L-Aspartate + 2-Oxoglutarate <=> Oxaloacetate + L-Glutamate (R00355, EC 2.6.1.1). Catalysed by aspartate aminotransferase, chloroplastic: 100811514, 547792; aspartate aminotransferase, cytoplasmic: 100804162, AAT; aspartate aminotransferase, mitochondrial: 100814593, 547813.
- Oxaloacetate <=> Phosphoenolpyruvate. ATP + Oxaloacetate <=> ADP + Phosphoenolpyruvate + CO2 (R00341, EC 4.1.1.49). Catalysed by phosphoenolpyruvate carboxykinase (ATP): 100777147, 100777507, 100781710, 100786257, 100789390, 100791015, 106794362.
- Pyruvate <=> Phosphoenolpyruvate. ATP + Pyruvate <=> ADP + Phosphoenolpyruvate (R00200, EC 2.7.1.40). Catalysed by pyruvate kinase: 100037452, 100776984, 100780404, 100780644, 100781158, 100787043, 100790331, 100790371, 100797214, 100799747, 100801466, 100802271, 100803036, 100804313, 100807615, 100807864, 100809327, 100815822, 100818193, 102667965, PK3 (547689), 547791.
- Pyruvate <=> Acetyl-CoA. Pyruvate + CoA + NAD+ <=> Acetyl-CoA + CO2 + NADH + H+ (R00209, EC 1.2.1.104). Catalysed by pyruvate dehydrogenase E1 component subunit alpha: 100778279, 100781250, 100793091, 100802573, 100811207, 100813933, 100816737, 113000432; pyruvate dehydrogenase E1 component subunit beta: 100777306, 100780826, 100787512, 100798407, 100805001, 100811513, 100817577; dihydrolipoyl dehydrogenase: 100776304, 100782004, 100788043, 100803176, 100809578, 547523; pyruvate dehydrogenase E2 component (dihydrolipoyllysine-residue acetyltransferase): 100778218, 100780758, 100786455, 100799926, 100800280, 100804938, 100810836, 100813087.
- Phenylacetothiohydroximate <=> Benzyl-desulfoglucosinolate. UDP-glucose + Phenylacetothiohydroximate <=> UDP + Desulfoglucotropeolin (R03213, EC 2.4.1.195). Catalysed by N-hydroxythioamide S-beta-glucosyltransferase: 100787855, 100805508, 100806069.
- Caffeate <=> Caffeoyl-CoA. ATP + Caffeate + CoA <=> AMP + Diphosphate + Caffeoyl-CoA (R01943, EC 6.2.1.12). Catalysed by 4-coumarate--CoA ligase: 100777435, 100779668, 100780741, 100784234, 100790396, 4CL, 100801143, 100804044, 100804808, 100808944, 100810418, 100811418, 100814237, 100819192, 102670415, 4CL3, 4CL4, 4CL2, 4CL1.
- Caffeate <=> Ferulate. S-Adenosyl-L-methionine + Caffeate <=> S-Adenosyl-L-homocysteine + Ferulate (R03366, EC 2.1.1.68). Catalysed by caffeic acid 3-O-methyltransferase / acetylserotonin O-methyltransferase / flavone 3'-O-methyltransferase: 100777636, 100780100, 100788873, 100803633, IMT1, 100806525.
- Ferulate <=> Feruloyl-CoA. ATP + Ferulate + CoA <=> AMP + Diphosphate + Feruloyl-CoA (R02194, EC 6.2.1.12). Catalysed by 4-coumarate--CoA ligase: 100777435, 100779668, 100780741, 100784234, 100790396, 4CL, 100801143, 100804044, 100804808, 100808944, 100810418, 100811418, 100814237, 100819192, 102670415, 4CL3, 4CL4, 4CL2, 4CL1.
